ecModel_batch_improved (Yeast-Species-GEMs, ec_yHMPu5000034710_Kluyveromyces_dobzhanskii_GEM): Reactions with no subsystem (part 15 of 19)
Organism: an organism that the file does not name
3459 reactions and 605 genes.

2633. indole-3-acetaldehyde transport
   indol-3-ylacetaldehyde [cytoplasm] → indol-3-ylacetaldehyde [extracellular]

2634. indole-3-acetaldehyde transport (reversible)
   indol-3-ylacetaldehyde [extracellular] → indol-3-ylacetaldehyde [cytoplasm]

2635. Indole-3-acetaldehyde:NAD+ oxidoreductase, EC 1.2.1.3
   H2O + indol-3-ylacetaldehyde + NAD → 2 H+ + indole-3-acetate + NADH  (cytoplasm)
   Genes: A0A0A8LAI3_9SACH
   Note: NOTES: added after new annotation (PR #142)

2636. indole-3-acetate transport
   indole-3-acetate [cytoplasm] → indole-3-acetate [mitochondrion]

2637. indole-3-acetate transport (reversible)
   indole-3-acetate [mitochondrion] → indole-3-acetate [cytoplasm]

2638. L-arabinitol transport
   L-arabinitol [extracellular] → L-arabinitol [cytoplasm]

2639. L-arabinitol:NAD+ 4-oxidoreductase (L-xylulose-forming), EC 1.1.1.12
   L-arabinitol + NAD → H+ + NADH + L-xylulose  (cytoplasm)
   Note: NOTES: added after the Biolog update (PR #149); rhea:16381;D-arabinose_C Source

2640. L-arabinitol transport (reversible)
   L-arabinitol [cytoplasm] → L-arabinitol [extracellular]

2641. L-arabinoase transport
   L-arabinose [extracellular] → L-arabinose [cytoplasm]
   Genes: A0A0A8L6W6_9SACH

2642. L-arabinoase transport (reversible)
   L-arabinose [cytoplasm] → L-arabinose [extracellular]
   Genes: A0A0A8L6W6_9SACH

2643. L-erythro-4-hydroxyglutamate transport
   erythro-4-hydroxy-L-glutamic acid [cytoplasm] → erythro-4-hydroxy-L-glutamic acid [mitochondrion]

2644. L-erythro-4-hydroxyglutamate transport (reversible)
   erythro-4-hydroxy-L-glutamic acid [mitochondrion] → erythro-4-hydroxy-L-glutamic acid [cytoplasm]

2645. L-erythro-4-hydroxyglutamate transport
   erythro-4-hydroxy-L-glutamic acid [cytoplasm] → erythro-4-hydroxy-L-glutamic acid [peroxisome]

2646. L-erythro-4-hydroxyglutamate transport (reversible)
   erythro-4-hydroxy-L-glutamic acid [peroxisome] → erythro-4-hydroxy-L-glutamic acid [cytoplasm]

2647. L-glutamate 5-semialdehyde dehydratase
   L-glutamic 5-semialdehyde → 1-pyrroline-5-carboxylate + H+ + H2O  (cytoplasm)

2648. L-glutamate 5-semialdehyde dehydratase (reversible)
   1-pyrroline-5-carboxylate + H+ + H2O → L-glutamic 5-semialdehyde  (cytoplasm)

2649. L-homoserine transport
   L-homoserine [extracellular] → L-homoserine [cytoplasm]

2650. L-homoserine transport (reversible)
   L-homoserine [cytoplasm] → L-homoserine [extracellular]

2651. L-sorbitol transport
   L-glucitol [extracellular] → L-glucitol [cytoplasm]
   Genes: A0A0A8L6W6_9SACH

2652. L-sorbitol transport (reversible)
   L-glucitol [cytoplasm] → L-glucitol [extracellular]
   Genes: A0A0A8L6W6_9SACH

2653. mannan transport
   mannan [cytoplasm] → mannan [endoplasmic reticulum]

2654. mannan transport (reversible)
   mannan [endoplasmic reticulum] → mannan [cytoplasm]

2655. MIPC transport
   mannosylinositol phosphorylceramide A (C24) [Golgi] → mannosylinositol phosphorylceramide A (C24) [endoplasmic reticulum]

2656. MIPC transport (reversible)
   mannosylinositol phosphorylceramide A (C24) [endoplasmic reticulum] → mannosylinositol phosphorylceramide A (C24) [Golgi]

2657. MIPC transport
   mannosylinositol phosphorylceramide B (C24) [Golgi] → mannosylinositol phosphorylceramide B (C24) [endoplasmic reticulum]

2658. MIPC transport (reversible)
   mannosylinositol phosphorylceramide B (C24) [endoplasmic reticulum] → mannosylinositol phosphorylceramide B (C24) [Golgi]

2659. MIPC transport
   mannosylinositol phosphorylceramide B' (C24) [Golgi] → mannosylinositol phosphorylceramide B' (C24) [endoplasmic reticulum]

2660. MIPC transport (reversible)
   mannosylinositol phosphorylceramide B' (C24) [endoplasmic reticulum] → mannosylinositol phosphorylceramide B' (C24) [Golgi]

2661. MIPC transport
   mannosylinositol phosphorylceramide C (C24) [Golgi] → mannosylinositol phosphorylceramide C (C24) [endoplasmic reticulum]

2662. MIPC transport (reversible)
   mannosylinositol phosphorylceramide C (C24) [endoplasmic reticulum] → mannosylinositol phosphorylceramide C (C24) [Golgi]

2663. MIPC transport
   mannosylinositol phosphorylceramide D (C24) [Golgi] → mannosylinositol phosphorylceramide D (C24) [endoplasmic reticulum]

2664. MIPC transport (reversible)
   mannosylinositol phosphorylceramide D (C24) [endoplasmic reticulum] → mannosylinositol phosphorylceramide D (C24) [Golgi]

2665. MIPC transport
   mannosylinositol phosphorylceramide A (C26) [Golgi] → mannosylinositol phosphorylceramide A (C26) [endoplasmic reticulum]

2666. MIPC transport (reversible)
   mannosylinositol phosphorylceramide A (C26) [endoplasmic reticulum] → mannosylinositol phosphorylceramide A (C26) [Golgi]

2667. MIPC transport
   mannosylinositol phosphorylceramide B (C26) [Golgi] → mannosylinositol phosphorylceramide B (C26) [endoplasmic reticulum]

2668. MIPC transport (reversible)
   mannosylinositol phosphorylceramide B (C26) [endoplasmic reticulum] → mannosylinositol phosphorylceramide B (C26) [Golgi]

2669. MIPC transport
   mannosylinositol phosphorylceramide B' (C26) [Golgi] → mannosylinositol phosphorylceramide B' (C26) [endoplasmic reticulum]

2670. MIPC transport (reversible)
   mannosylinositol phosphorylceramide B' (C26) [endoplasmic reticulum] → mannosylinositol phosphorylceramide B' (C26) [Golgi]

2671. MIPC transport
   mannosylinositol phosphorylceramide C (C26) [Golgi] → mannosylinositol phosphorylceramide C (C26) [endoplasmic reticulum]

2672. MIPC transport (reversible)
   mannosylinositol phosphorylceramide C (C26) [endoplasmic reticulum] → mannosylinositol phosphorylceramide C (C26) [Golgi]

2673. MIPC transport
   mannosylinositol phosphorylceramide D (C26) [Golgi] → mannosylinositol phosphorylceramide D (C26) [endoplasmic reticulum]

2674. MIPC transport (reversible)
   mannosylinositol phosphorylceramide D (C26) [endoplasmic reticulum] → mannosylinositol phosphorylceramide D (C26) [Golgi]

2675. palmitoyl-CoA transport
   palmitoyl-CoA [cytoplasm] → palmitoyl-CoA [endoplasmic reticulum]

2676. palmitoyl-CoA transport (reversible)
   palmitoyl-CoA [endoplasmic reticulum] → palmitoyl-CoA [cytoplasm]

2677. palmitoyl-CoA transport, cytoplasm-ER membrane
   palmitoyl-CoA [cytoplasm] → palmitoyl-CoA [endoplasmic reticulum membrane]

2678. palmitoyl-CoA transport, cytoplasm-ER membrane (reversible)
   palmitoyl-CoA [endoplasmic reticulum membrane] → palmitoyl-CoA [cytoplasm]

2679. palmitoyl-CoA transport, cytoplasm-lipid particle
   palmitoyl-CoA [cytoplasm] → palmitoyl-CoA [lipid particle]

2680. palmitoyl-CoA transport, cytoplasm-lipid particle (reversible)
   palmitoyl-CoA [lipid particle] → palmitoyl-CoA [cytoplasm]

2681. protoporphyrinogen IX transport
   protoporphyrinogen [cytoplasm] → protoporphyrinogen [mitochondrion]

2682. protoporphyrinogen IX transport (reversible)
   protoporphyrinogen [mitochondrion] → protoporphyrinogen [cytoplasm]

2683. PRPP transport
   PRPP [cytoplasm] → PRPP [mitochondrion]

2684. PRPP transport (reversible)
   PRPP [mitochondrion] → PRPP [cytoplasm]

2685. pyridoxamine kinase
   ATP + pyridoxamine → ADP + H+ + pyridoxamine 5'-phosphate  (cytoplasm)

2686. pyridoxamine phosphatase
   H2O + pyridoxamine 5'-phosphate → phosphate + pyridoxamine  (cytoplasm)

2687. squalene transport
   squalene [cytoplasm] → squalene [endoplasmic reticulum]

2688. squalene transport (reversible)
   squalene [endoplasmic reticulum] → squalene [cytoplasm]

2689. squalene-2,3-epoxide transport
   (S)-2,3-epoxysqualene [endoplasmic reticulum] → (S)-2,3-epoxysqualene [cytoplasm]

2690. squalene-2,3-epoxide transport (reversible)
   (S)-2,3-epoxysqualene [cytoplasm] → (S)-2,3-epoxysqualene [endoplasmic reticulum]

2691. thymidine kinase (ATP:thymidine)
   ATP + thymidine → ADP + dTMP + H+  (cytoplasm)

2692. thymidine transport
   thymidine [extracellular] → thymidine [cytoplasm]

2693. thymidine transport (reversible)
   thymidine [cytoplasm] → thymidine [extracellular]

2694. tryptophol transport
   tryptophol [cytoplasm] → tryptophol [extracellular]

2695. tryptophol transport (reversible)
   tryptophol [extracellular] → tryptophol [cytoplasm]

2696. tryptophol transport
   tryptophol [cytoplasm] → tryptophol [mitochondrion]

2697. tryptophol transport (reversible)
   tryptophol [mitochondrion] → tryptophol [cytoplasm]

2698. xanthine transport
   9H-xanthine [extracellular] → 9H-xanthine [cytoplasm]

2699. xanthine transport (reversible)
   9H-xanthine [cytoplasm] → 9H-xanthine [extracellular]

2700. 14-demethyllanosterol transport
   14-demethyllanosterol [extracellular] → 14-demethyllanosterol [cytoplasm]

2701. 14-demethyllanosterol transport (reversible)
   14-demethyllanosterol [cytoplasm] → 14-demethyllanosterol [extracellular]

2702. butyrate (n-C4:0) transport
   butyrate [extracellular] → butyrate [cytoplasm]
   Genes: A0A0A8LBC8_9SACH or A0A0A8L976_9SACH

2703. butyrate (n-C4:0) transport, cytoplasm-peroxisome
   butyrate [cytoplasm] → butyrate [peroxisome]

2704. butyrate (n-C4:0) transport, cytoplasm-peroxisome (reversible)
   butyrate [peroxisome] → butyrate [cytoplasm]

2705. butyrate (n-C4:0) transport (reversible)
   butyrate [cytoplasm] → butyrate [extracellular]
   Genes: A0A0A8LBC8_9SACH or A0A0A8L976_9SACH

2706. hexanoate (n-C6:0) transport
   hexanoate [extracellular] → hexanoate [cytoplasm]
   Genes: A0A0A8LBC8_9SACH or A0A0A8L976_9SACH

2707. hexanoate (n-C6:0) transport, cytoplasm-peroxisome
   hexanoate [cytoplasm] → hexanoate [peroxisome]

2708. hexanoate (n-C6:0) transport, cytoplasm-peroxisome (reversible)
   hexanoate [peroxisome] → hexanoate [cytoplasm]

2709. hexanoate (n-C6:0) transport (reversible)
   hexanoate [cytoplasm] → hexanoate [extracellular]
   Genes: A0A0A8LBC8_9SACH or A0A0A8L976_9SACH

2710. lysoPC acyltransferase (1-16:0, 2-16:1), mitochondrial membrane
   1-acylglycerophosphocholine (16:0) + palmitoleoyl-CoA(4-) → phosphatidylcholine (1-16:0, 2-16:1) + coenzyme A  (mitochondrial membrane)

2711. phosphatidylcholine (1-16:0, 2-16:1) transport, ER membrane-mitochondrial membrane (reversible)
   phosphatidylcholine (1-16:0, 2-16:1) [mitochondrial membrane] → phosphatidylcholine (1-16:0, 2-16:1) [endoplasmic reticulum membrane]

2712. phosphatidylcholine (1-16:0, 2-16:1) transport, ER membrane-lipid particle
   phosphatidylcholine (1-16:0, 2-16:1) [endoplasmic reticulum membrane] → phosphatidylcholine (1-16:0, 2-16:1) [lipid particle]

2713. phosphatidylcholine (1-16:0, 2-16:1) transport, ER membrane-lipid particle (reversible)
   phosphatidylcholine (1-16:0, 2-16:1) [lipid particle] → phosphatidylcholine (1-16:0, 2-16:1) [endoplasmic reticulum membrane]

2714. phosphatidylcholine (1-16:0, 2-16:1) transport, ER membrane-mitochondrial membrane
   phosphatidylcholine (1-16:0, 2-16:1) [endoplasmic reticulum membrane] → phosphatidylcholine (1-16:0, 2-16:1) [mitochondrial membrane]

2715. phosphatidylcholine (1-16:0, 2-16:1) transport, ER membrane-cell envelope
   phosphatidylcholine (1-16:0, 2-16:1) [endoplasmic reticulum membrane] → phosphatidylcholine (1-16:0, 2-16:1) [cell envelope]

2716. phosphatidylcholine (1-16:0, 2-16:1) transport, ER membrane-cell envelope (reversible)
   phosphatidylcholine (1-16:0, 2-16:1) [cell envelope] → phosphatidylcholine (1-16:0, 2-16:1) [endoplasmic reticulum membrane]

2717. lysoPC acyltransferase (1-16:0, 2-18:1), mitochondrial membrane
   1-acylglycerophosphocholine (16:0) + oleoyl-CoA → phosphatidylcholine (1-16:0, 2-18:1) + coenzyme A  (mitochondrial membrane)

2718. phosphatidylcholine (1-16:0, 2-18:1) transport, ER membrane-mitochondrial membrane (reversible)
   phosphatidylcholine (1-16:0, 2-18:1) [mitochondrial membrane] → phosphatidylcholine (1-16:0, 2-18:1) [endoplasmic reticulum membrane]

2719. phosphatidylcholine (1-16:0, 2-18:1) transport, ER membrane-lipid particle
   phosphatidylcholine (1-16:0, 2-18:1) [endoplasmic reticulum membrane] → phosphatidylcholine (1-16:0, 2-18:1) [lipid particle]

2720. phosphatidylcholine (1-16:0, 2-18:1) transport, ER membrane-lipid particle (reversible)
   phosphatidylcholine (1-16:0, 2-18:1) [lipid particle] → phosphatidylcholine (1-16:0, 2-18:1) [endoplasmic reticulum membrane]

2721. phosphatidylcholine (1-16:0, 2-18:1) transport, ER membrane-mitochondrial membrane
   phosphatidylcholine (1-16:0, 2-18:1) [endoplasmic reticulum membrane] → phosphatidylcholine (1-16:0, 2-18:1) [mitochondrial membrane]

2722. phosphatidylcholine (1-16:0, 2-18:1) transport, ER membrane-cell envelope
   phosphatidylcholine (1-16:0, 2-18:1) [endoplasmic reticulum membrane] → phosphatidylcholine (1-16:0, 2-18:1) [cell envelope]

2723. phosphatidylcholine (1-16:0, 2-18:1) transport, ER membrane-cell envelope (reversible)
   phosphatidylcholine (1-16:0, 2-18:1) [cell envelope] → phosphatidylcholine (1-16:0, 2-18:1) [endoplasmic reticulum membrane]

2724. lysoPC acyltransferase (1-16:1, 2-16:1), mitochondrial membrane
   1-acylglycerophosphocholine (16:1) + palmitoleoyl-CoA(4-) → phosphatidylcholine (1-16:1, 2-16:1) + coenzyme A  (mitochondrial membrane)

2725. phosphatidylcholine (1-16:1, 2-16:1) transport, ER membrane-mitochondrial membrane (reversible)
   phosphatidylcholine (1-16:1, 2-16:1) [mitochondrial membrane] → phosphatidylcholine (1-16:1, 2-16:1) [endoplasmic reticulum membrane]

2726. phosphatidylcholine (1-16:1, 2-16:1) transport, ER membrane-lipid particle
   phosphatidylcholine (1-16:1, 2-16:1) [endoplasmic reticulum membrane] → phosphatidylcholine (1-16:1, 2-16:1) [lipid particle]

2727. phosphatidylcholine (1-16:1, 2-16:1) transport, ER membrane-lipid particle (reversible)
   phosphatidylcholine (1-16:1, 2-16:1) [lipid particle] → phosphatidylcholine (1-16:1, 2-16:1) [endoplasmic reticulum membrane]

2728. phosphatidylcholine (1-16:1, 2-16:1) transport, ER membrane-mitochondrial membrane
   phosphatidylcholine (1-16:1, 2-16:1) [endoplasmic reticulum membrane] → phosphatidylcholine (1-16:1, 2-16:1) [mitochondrial membrane]

2729. phosphatidylcholine (1-16:1, 2-16:1) transport, ER membrane-cell envelope
   phosphatidylcholine (1-16:1, 2-16:1) [endoplasmic reticulum membrane] → phosphatidylcholine (1-16:1, 2-16:1) [cell envelope]

2730. phosphatidylcholine (1-16:1, 2-16:1) transport, ER membrane-cell envelope (reversible)
   phosphatidylcholine (1-16:1, 2-16:1) [cell envelope] → phosphatidylcholine (1-16:1, 2-16:1) [endoplasmic reticulum membrane]

2731. lysoPC acyltransferase (1-16:1, 2-18:1), mitochondrial membrane
   1-acylglycerophosphocholine (16:1) + oleoyl-CoA → phosphatidylcholine (1-16:1, 2-18:1) + coenzyme A  (mitochondrial membrane)

2732. phosphatidylcholine (1-16:1, 2-18:1) transport, ER membrane-mitochondrial membrane (reversible)
   phosphatidylcholine (1-16:1, 2-18:1) [mitochondrial membrane] → phosphatidylcholine (1-16:1, 2-18:1) [endoplasmic reticulum membrane]

2733. phosphatidylcholine (1-16:1, 2-18:1) transport, ER membrane-lipid particle
   phosphatidylcholine (1-16:1, 2-18:1) [endoplasmic reticulum membrane] → phosphatidylcholine (1-16:1, 2-18:1) [lipid particle]

2734. phosphatidylcholine (1-16:1, 2-18:1) transport, ER membrane-lipid particle (reversible)
   phosphatidylcholine (1-16:1, 2-18:1) [lipid particle] → phosphatidylcholine (1-16:1, 2-18:1) [endoplasmic reticulum membrane]

2735. phosphatidylcholine (1-16:1, 2-18:1) transport, ER membrane-mitochondrial membrane
   phosphatidylcholine (1-16:1, 2-18:1) [endoplasmic reticulum membrane] → phosphatidylcholine (1-16:1, 2-18:1) [mitochondrial membrane]

2736. phosphatidylcholine (1-16:1, 2-18:1) transport, ER membrane-cell envelope
   phosphatidylcholine (1-16:1, 2-18:1) [endoplasmic reticulum membrane] → phosphatidylcholine (1-16:1, 2-18:1) [cell envelope]

2737. phosphatidylcholine (1-16:1, 2-18:1) transport, ER membrane-cell envelope (reversible)
   phosphatidylcholine (1-16:1, 2-18:1) [cell envelope] → phosphatidylcholine (1-16:1, 2-18:1) [endoplasmic reticulum membrane]

2738. lysoPC acyltransferase (1-18:0, 2-16:1), mitochondrial membrane
   1-acylglycerophosphocholine (18:0) + palmitoleoyl-CoA(4-) → phosphatidylcholine (1-18:0, 2-16:1) + coenzyme A  (mitochondrial membrane)

2739. phosphatidylcholine (1-18:0, 2-16:1) transport, ER membrane-mitochondrial membrane (reversible)
   phosphatidylcholine (1-18:0, 2-16:1) [mitochondrial membrane] → phosphatidylcholine (1-18:0, 2-16:1) [endoplasmic reticulum membrane]

2740. phosphatidylcholine (1-18:0, 2-16:1) transport, ER membrane-lipid particle
   phosphatidylcholine (1-18:0, 2-16:1) [endoplasmic reticulum membrane] → phosphatidylcholine (1-18:0, 2-16:1) [lipid particle]

2741. phosphatidylcholine (1-18:0, 2-16:1) transport, ER membrane-lipid particle (reversible)
   phosphatidylcholine (1-18:0, 2-16:1) [lipid particle] → phosphatidylcholine (1-18:0, 2-16:1) [endoplasmic reticulum membrane]

2742. phosphatidylcholine (1-18:0, 2-16:1) transport, ER membrane-mitochondrial membrane
   phosphatidylcholine (1-18:0, 2-16:1) [endoplasmic reticulum membrane] → phosphatidylcholine (1-18:0, 2-16:1) [mitochondrial membrane]

2743. phosphatidylcholine (1-18:0, 2-16:1) transport, ER membrane-cell envelope
   phosphatidylcholine (1-18:0, 2-16:1) [endoplasmic reticulum membrane] → phosphatidylcholine (1-18:0, 2-16:1) [cell envelope]

2744. phosphatidylcholine (1-18:0, 2-16:1) transport, ER membrane-cell envelope (reversible)
   phosphatidylcholine (1-18:0, 2-16:1) [cell envelope] → phosphatidylcholine (1-18:0, 2-16:1) [endoplasmic reticulum membrane]

2745. lysoPC acyltransferase (1-18:0, 2-18:1), mitochondrial membrane
   1-acylglycerophosphocholine (18:0) + oleoyl-CoA → phosphatidylcholine (1-18:0, 2-18:1) + coenzyme A  (mitochondrial membrane)

2746. phosphatidylcholine (1-18:0, 2-18:1) transport, ER membrane-mitochondrial membrane (reversible)
   phosphatidylcholine (1-18:0, 2-18:1) [mitochondrial membrane] → phosphatidylcholine (1-18:0, 2-18:1) [endoplasmic reticulum membrane]

2747. phosphatidylcholine (1-18:0, 2-18:1) transport, ER membrane-lipid particle
   phosphatidylcholine (1-18:0, 2-18:1) [endoplasmic reticulum membrane] → phosphatidylcholine (1-18:0, 2-18:1) [lipid particle]

2748. phosphatidylcholine (1-18:0, 2-18:1) transport, ER membrane-lipid particle (reversible)
   phosphatidylcholine (1-18:0, 2-18:1) [lipid particle] → phosphatidylcholine (1-18:0, 2-18:1) [endoplasmic reticulum membrane]

2749. phosphatidylcholine (1-18:0, 2-18:1) transport, ER membrane-mitochondrial membrane
   phosphatidylcholine (1-18:0, 2-18:1) [endoplasmic reticulum membrane] → phosphatidylcholine (1-18:0, 2-18:1) [mitochondrial membrane]

2750. phosphatidylcholine (1-18:0, 2-18:1) transport, ER membrane-cell envelope
   phosphatidylcholine (1-18:0, 2-18:1) [endoplasmic reticulum membrane] → phosphatidylcholine (1-18:0, 2-18:1) [cell envelope]

2751. phosphatidylcholine (1-18:0, 2-18:1) transport, ER membrane-cell envelope (reversible)
   phosphatidylcholine (1-18:0, 2-18:1) [cell envelope] → phosphatidylcholine (1-18:0, 2-18:1) [endoplasmic reticulum membrane]

2752. lysoPC acyltransferase (1-18:1, 2-16:1), mitochondrial membrane
   1-acylglycerophosphocholine (18:1) + palmitoleoyl-CoA(4-) → phosphatidylcholine (1-18:1, 2-16:1) + coenzyme A  (mitochondrial membrane)

2753. phosphatidylcholine (1-18:1, 2-16:1) transport, ER membrane-mitochondrial membrane (reversible)
   phosphatidylcholine (1-18:1, 2-16:1) [mitochondrial membrane] → phosphatidylcholine (1-18:1, 2-16:1) [endoplasmic reticulum membrane]

2754. phosphatidylcholine (1-18:1, 2-16:1) transport, ER membrane-lipid particle
   phosphatidylcholine (1-18:1, 2-16:1) [endoplasmic reticulum membrane] → phosphatidylcholine (1-18:1, 2-16:1) [lipid particle]

2755. phosphatidylcholine (1-18:1, 2-16:1) transport, ER membrane-lipid particle (reversible)
   phosphatidylcholine (1-18:1, 2-16:1) [lipid particle] → phosphatidylcholine (1-18:1, 2-16:1) [endoplasmic reticulum membrane]

2756. phosphatidylcholine (1-18:1, 2-16:1) transport, ER membrane-mitochondrial membrane
   phosphatidylcholine (1-18:1, 2-16:1) [endoplasmic reticulum membrane] → phosphatidylcholine (1-18:1, 2-16:1) [mitochondrial membrane]

2757. phosphatidylcholine (1-18:1, 2-16:1) transport, ER membrane-cell envelope
   phosphatidylcholine (1-18:1, 2-16:1) [endoplasmic reticulum membrane] → phosphatidylcholine (1-18:1, 2-16:1) [cell envelope]

2758. phosphatidylcholine (1-18:1, 2-16:1) transport, ER membrane-cell envelope (reversible)
   phosphatidylcholine (1-18:1, 2-16:1) [cell envelope] → phosphatidylcholine (1-18:1, 2-16:1) [endoplasmic reticulum membrane]

2759. lysoPC acyltransferase (1-18:1, 2-18:1), mitochondrial membrane
   1-acylglycerophosphocholine (18:1) + oleoyl-CoA → phosphatidylcholine (1-18:1, 2-18:1) + coenzyme A  (mitochondrial membrane)

2760. phosphatidylcholine (1-18:1, 2-18:1) transport, ER membrane-mitochondrial membrane (reversible)
   phosphatidylcholine (1-18:1, 2-18:1) [mitochondrial membrane] → phosphatidylcholine (1-18:1, 2-18:1) [endoplasmic reticulum membrane]

2761. phosphatidylcholine (1-18:1, 2-18:1) transport, ER membrane-lipid particle
   phosphatidylcholine (1-18:1, 2-18:1) [endoplasmic reticulum membrane] → phosphatidylcholine (1-18:1, 2-18:1) [lipid particle]

2762. phosphatidylcholine (1-18:1, 2-18:1) transport, ER membrane-lipid particle (reversible)
   phosphatidylcholine (1-18:1, 2-18:1) [lipid particle] → phosphatidylcholine (1-18:1, 2-18:1) [endoplasmic reticulum membrane]

2763. phosphatidylcholine (1-18:1, 2-18:1) transport, ER membrane-mitochondrial membrane
   phosphatidylcholine (1-18:1, 2-18:1) [endoplasmic reticulum membrane] → phosphatidylcholine (1-18:1, 2-18:1) [mitochondrial membrane]

2764. phosphatidylcholine (1-18:1, 2-18:1) transport, ER membrane-cell envelope
   phosphatidylcholine (1-18:1, 2-18:1) [endoplasmic reticulum membrane] → phosphatidylcholine (1-18:1, 2-18:1) [cell envelope]

2765. phosphatidylcholine (1-18:1, 2-18:1) transport, ER membrane-cell envelope (reversible)
   phosphatidylcholine (1-18:1, 2-18:1) [cell envelope] → phosphatidylcholine (1-18:1, 2-18:1) [endoplasmic reticulum membrane]

2766. PA kinase (1-16:0, 2-16:1), Golgi membrane
   phosphatidate (1-16:0, 2-16:1) + ATP → ADP + 1,2-diacylglycerol 3-diphosphate (1-16:0, 2-16:1)  (Golgi membrane)

2767. PA kinase (1-16:0, 2-16:1), Golgi membrane (reversible)
   ADP + 1,2-diacylglycerol 3-diphosphate (1-16:0, 2-16:1) → phosphatidate (1-16:0, 2-16:1) + ATP  (Golgi membrane)

2768. phosphatidate (1-16:0, 2-16:1) transport, ER membrane-Golgi membrane (reversible)
   phosphatidate (1-16:0, 2-16:1) [Golgi membrane] → phosphatidate (1-16:0, 2-16:1) [endoplasmic reticulum membrane]

2769. phosphatidate (1-16:0, 2-16:1) transport, ER membrane-mitochondrial membrane
   phosphatidate (1-16:0, 2-16:1) [endoplasmic reticulum membrane] → phosphatidate (1-16:0, 2-16:1) [mitochondrial membrane]

2770. phosphatidate (1-16:0, 2-16:1) transport, ER membrane-mitochondrial membrane (reversible)
   phosphatidate (1-16:0, 2-16:1) [mitochondrial membrane] → phosphatidate (1-16:0, 2-16:1) [endoplasmic reticulum membrane]

2771. phosphatidate (1-16:0, 2-16:1) transport, ER membrane-Golgi membrane
   phosphatidate (1-16:0, 2-16:1) [endoplasmic reticulum membrane] → phosphatidate (1-16:0, 2-16:1) [Golgi membrane]

2772. phosphatidate (1-16:0, 2-16:1) transport, ER membrane-vacuolar membrane
   phosphatidate (1-16:0, 2-16:1) [endoplasmic reticulum membrane] → phosphatidate (1-16:0, 2-16:1) [vacuolar membrane]

2773. PA kinase (1-16:0, 2-16:1), vacuolar membrane
   phosphatidate (1-16:0, 2-16:1) + ATP → ADP + 1,2-diacylglycerol 3-diphosphate (1-16:0, 2-16:1)  (vacuolar membrane)

2774. PA kinase (1-16:0, 2-16:1), vacuolar membrane (reversible)
   ADP + 1,2-diacylglycerol 3-diphosphate (1-16:0, 2-16:1) → phosphatidate (1-16:0, 2-16:1) + ATP  (vacuolar membrane)

2775. phosphatidate (1-16:0, 2-16:1) transport, ER membrane-vacuolar membrane (reversible)
   phosphatidate (1-16:0, 2-16:1) [vacuolar membrane] → phosphatidate (1-16:0, 2-16:1) [endoplasmic reticulum membrane]

2776. phosphatidate (1-16:0, 2-16:1) [endoplasmic reticulum membrane] SLIME rxn
   phosphatidate (1-16:0, 2-16:1) [endoplasmic reticulum membrane] → 0.64487 phosphatidate backbone [endoplasmic reticulum membrane] + 0.256429 C16:0 chain [cytoplasm] + 0.254413 C16:1 chain [cytoplasm]
   Note: NOTES: pseudo-reaction part of the SLIMEr formalism (PR #112); units in mg/gDWh

2777. phosphatidate transport
   phosphatidate backbone [endoplasmic reticulum membrane] → phosphatidate backbone [cytoplasm]
   Note: NOTES: pseudo-reaction part of the SLIMEr formalism (PR #112); units in mg/gDWh

2778. phosphatidate (1-16:0, 2-16:1) transport, cell envelope-ER membrane (reversible)
   phosphatidate (1-16:0, 2-16:1) [endoplasmic reticulum membrane] → phosphatidate (1-16:0, 2-16:1) [cell envelope]

2779. phosphatidate (1-16:0, 2-16:1) transport, cell envelope-ER membrane
   phosphatidate (1-16:0, 2-16:1) [cell envelope] → phosphatidate (1-16:0, 2-16:1) [endoplasmic reticulum membrane]

2780. PA kinase (1-16:1, 2-16:1), Golgi membrane
   phosphatidate (1-16:1, 2-16:1) + ATP → ADP + 1,2-diacylglycerol 3-diphosphate (1-16:1, 2-16:1)  (Golgi membrane)

2781. PA kinase (1-16:1, 2-16:1), Golgi membrane (reversible)
   ADP + 1,2-diacylglycerol 3-diphosphate (1-16:1, 2-16:1) → phosphatidate (1-16:1, 2-16:1) + ATP  (Golgi membrane)

2782. phosphatidate (1-16:1, 2-16:1) transport, ER membrane-Golgi membrane (reversible)
   phosphatidate (1-16:1, 2-16:1) [Golgi membrane] → phosphatidate (1-16:1, 2-16:1) [endoplasmic reticulum membrane]

2783. phosphatidate (1-16:1, 2-16:1) transport, ER membrane-mitochondrial membrane
   phosphatidate (1-16:1, 2-16:1) [endoplasmic reticulum membrane] → phosphatidate (1-16:1, 2-16:1) [mitochondrial membrane]

2784. phosphatidate (1-16:1, 2-16:1) transport, ER membrane-mitochondrial membrane (reversible)
   phosphatidate (1-16:1, 2-16:1) [mitochondrial membrane] → phosphatidate (1-16:1, 2-16:1) [endoplasmic reticulum membrane]

2785. phosphatidate (1-16:1, 2-16:1) transport, ER membrane-Golgi membrane
   phosphatidate (1-16:1, 2-16:1) [endoplasmic reticulum membrane] → phosphatidate (1-16:1, 2-16:1) [Golgi membrane]

2786. phosphatidate (1-16:1, 2-16:1) transport, ER membrane-vacuolar membrane
   phosphatidate (1-16:1, 2-16:1) [endoplasmic reticulum membrane] → phosphatidate (1-16:1, 2-16:1) [vacuolar membrane]

2787. PA kinase (1-16:1, 2-16:1), vacuolar membrane
   phosphatidate (1-16:1, 2-16:1) + ATP → ADP + 1,2-diacylglycerol 3-diphosphate (1-16:1, 2-16:1)  (vacuolar membrane)

2788. PA kinase (1-16:1, 2-16:1), vacuolar membrane (reversible)
   ADP + 1,2-diacylglycerol 3-diphosphate (1-16:1, 2-16:1) → phosphatidate (1-16:1, 2-16:1) + ATP  (vacuolar membrane)

2789. phosphatidate (1-16:1, 2-16:1) transport, ER membrane-vacuolar membrane (reversible)
   phosphatidate (1-16:1, 2-16:1) [vacuolar membrane] → phosphatidate (1-16:1, 2-16:1) [endoplasmic reticulum membrane]

2790. phosphatidate (1-16:1, 2-16:1) [endoplasmic reticulum membrane] SLIME rxn
   phosphatidate (1-16:1, 2-16:1) [endoplasmic reticulum membrane] → 0.64487 phosphatidate backbone [endoplasmic reticulum membrane] + 0.508826 C16:1 chain [cytoplasm]
   Note: NOTES: pseudo-reaction part of the SLIMEr formalism (PR #112); units in mg/gDWh

2791. phosphatidate (1-16:1, 2-16:1) transport, cell envelope-ER membrane (reversible)
   phosphatidate (1-16:1, 2-16:1) [endoplasmic reticulum membrane] → phosphatidate (1-16:1, 2-16:1) [cell envelope]

2792. phosphatidate (1-16:1, 2-16:1) transport, cell envelope-ER membrane
   phosphatidate (1-16:1, 2-16:1) [cell envelope] → phosphatidate (1-16:1, 2-16:1) [endoplasmic reticulum membrane]

2793. PA kinase (1-18:0, 2-16:1), Golgi membrane
   phosphatidate (1-18:0, 2-16:1) + ATP → ADP + 1,2-diacylglycerol 3-diphosphate (1-18:0, 2-16:1)  (Golgi membrane)

2794. PA kinase (1-18:0, 2-16:1), Golgi membrane (reversible)
   ADP + 1,2-diacylglycerol 3-diphosphate (1-18:0, 2-16:1) → phosphatidate (1-18:0, 2-16:1) + ATP  (Golgi membrane)

2795. phosphatidate (1-18:0, 2-16:1) transport, ER membrane-Golgi membrane (reversible)
   phosphatidate (1-18:0, 2-16:1) [Golgi membrane] → phosphatidate (1-18:0, 2-16:1) [endoplasmic reticulum membrane]

2796. phosphatidate (1-18:0, 2-16:1) transport, ER membrane-mitochondrial membrane
   phosphatidate (1-18:0, 2-16:1) [endoplasmic reticulum membrane] → phosphatidate (1-18:0, 2-16:1) [mitochondrial membrane]

2797. phosphatidate (1-18:0, 2-16:1) transport, ER membrane-mitochondrial membrane (reversible)
   phosphatidate (1-18:0, 2-16:1) [mitochondrial membrane] → phosphatidate (1-18:0, 2-16:1) [endoplasmic reticulum membrane]

2798. phosphatidate (1-18:0, 2-16:1) transport, ER membrane-Golgi membrane
   phosphatidate (1-18:0, 2-16:1) [endoplasmic reticulum membrane] → phosphatidate (1-18:0, 2-16:1) [Golgi membrane]

2799. phosphatidate (1-18:0, 2-16:1) transport, ER membrane-vacuolar membrane
   phosphatidate (1-18:0, 2-16:1) [endoplasmic reticulum membrane] → phosphatidate (1-18:0, 2-16:1) [vacuolar membrane]

2800. PA kinase (1-18:0, 2-16:1), vacuolar membrane
   phosphatidate (1-18:0, 2-16:1) + ATP → ADP + 1,2-diacylglycerol 3-diphosphate (1-18:0, 2-16:1)  (vacuolar membrane)

2801. PA kinase (1-18:0, 2-16:1), vacuolar membrane (reversible)
   ADP + 1,2-diacylglycerol 3-diphosphate (1-18:0, 2-16:1) → phosphatidate (1-18:0, 2-16:1) + ATP  (vacuolar membrane)

2802. phosphatidate (1-18:0, 2-16:1) transport, ER membrane-vacuolar membrane (reversible)
   phosphatidate (1-18:0, 2-16:1) [vacuolar membrane] → phosphatidate (1-18:0, 2-16:1) [endoplasmic reticulum membrane]

2803. phosphatidate (1-18:0, 2-16:1) [endoplasmic reticulum membrane] SLIME rxn
   phosphatidate (1-18:0, 2-16:1) [endoplasmic reticulum membrane] → 0.67494 phosphatidate backbone [endoplasmic reticulum membrane] + 0.254413 C16:1 chain [cytoplasm] + 0.284483 C18:0 chain [cytoplasm]
   Note: NOTES: pseudo-reaction part of the SLIMEr formalism (PR #112); units in mg/gDWh

2804. phosphatidate (1-18:0, 2-16:1) transport, cell envelope-ER membrane (reversible)
   phosphatidate (1-18:0, 2-16:1) [endoplasmic reticulum membrane] → phosphatidate (1-18:0, 2-16:1) [cell envelope]

2805. phosphatidate (1-18:0, 2-16:1) transport, cell envelope-ER membrane
   phosphatidate (1-18:0, 2-16:1) [cell envelope] → phosphatidate (1-18:0, 2-16:1) [endoplasmic reticulum membrane]

2806. PA kinase (1-18:1, 2-16:1), Golgi membrane
   phosphatidate (1-18:1, 2-16:1) + ATP → ADP + 1,2-diacylglycerol 3-diphosphate (1-18:1, 2-16:1)  (Golgi membrane)

2807. PA kinase (1-18:1, 2-16:1), Golgi membrane (reversible)
   ADP + 1,2-diacylglycerol 3-diphosphate (1-18:1, 2-16:1) → phosphatidate (1-18:1, 2-16:1) + ATP  (Golgi membrane)

2808. phosphatidate (1-18:1, 2-16:1) transport, ER membrane-Golgi membrane (reversible)
   phosphatidate (1-18:1, 2-16:1) [Golgi membrane] → phosphatidate (1-18:1, 2-16:1) [endoplasmic reticulum membrane]

2809. phosphatidate (1-18:1, 2-16:1) transport, ER membrane-mitochondrial membrane
   phosphatidate (1-18:1, 2-16:1) [endoplasmic reticulum membrane] → phosphatidate (1-18:1, 2-16:1) [mitochondrial membrane]

2810. phosphatidate (1-18:1, 2-16:1) transport, ER membrane-mitochondrial membrane (reversible)
   phosphatidate (1-18:1, 2-16:1) [mitochondrial membrane] → phosphatidate (1-18:1, 2-16:1) [endoplasmic reticulum membrane]

2811. phosphatidate (1-18:1, 2-16:1) transport, ER membrane-Golgi membrane
   phosphatidate (1-18:1, 2-16:1) [endoplasmic reticulum membrane] → phosphatidate (1-18:1, 2-16:1) [Golgi membrane]

2812. phosphatidate (1-18:1, 2-16:1) transport, ER membrane-vacuolar membrane
   phosphatidate (1-18:1, 2-16:1) [endoplasmic reticulum membrane] → phosphatidate (1-18:1, 2-16:1) [vacuolar membrane]

2813. PA kinase (1-18:1, 2-16:1), vacuolar membrane
   phosphatidate (1-18:1, 2-16:1) + ATP → ADP + 1,2-diacylglycerol 3-diphosphate (1-18:1, 2-16:1)  (vacuolar membrane)

2814. PA kinase (1-18:1, 2-16:1), vacuolar membrane (reversible)
   ADP + 1,2-diacylglycerol 3-diphosphate (1-18:1, 2-16:1) → phosphatidate (1-18:1, 2-16:1) + ATP  (vacuolar membrane)

2815. phosphatidate (1-18:1, 2-16:1) transport, ER membrane-vacuolar membrane (reversible)
   phosphatidate (1-18:1, 2-16:1) [vacuolar membrane] → phosphatidate (1-18:1, 2-16:1) [endoplasmic reticulum membrane]

2816. phosphatidate (1-18:1, 2-16:1) [endoplasmic reticulum membrane] SLIME rxn
   phosphatidate (1-18:1, 2-16:1) [endoplasmic reticulum membrane] → 0.672924 phosphatidate backbone [endoplasmic reticulum membrane] + 0.254413 C16:1 chain [cytoplasm] + 0.282467 C18:1 chain [cytoplasm]
   Note: NOTES: pseudo-reaction part of the SLIMEr formalism (PR #112); units in mg/gDWh

2817. phosphatidate (1-18:1, 2-16:1) transport, cell envelope-ER membrane (reversible)
   phosphatidate (1-18:1, 2-16:1) [endoplasmic reticulum membrane] → phosphatidate (1-18:1, 2-16:1) [cell envelope]

2818. phosphatidate (1-18:1, 2-16:1) transport, cell envelope-ER membrane
   phosphatidate (1-18:1, 2-16:1) [cell envelope] → phosphatidate (1-18:1, 2-16:1) [endoplasmic reticulum membrane]

2819. PA kinase (1-16:0, 2-18:1), Golgi membrane
   phosphatidate (1-16:0, 2-18:1) + ATP → ADP + 1,2-diacylglycerol 3-diphosphate (1-16:0, 2-18:1)  (Golgi membrane)

2820. PA kinase (1-16:0, 2-18:1), Golgi membrane (reversible)
   ADP + 1,2-diacylglycerol 3-diphosphate (1-16:0, 2-18:1) → phosphatidate (1-16:0, 2-18:1) + ATP  (Golgi membrane)

2821. phosphatidate (1-16:0, 2-18:1) transport, ER membrane-Golgi membrane (reversible)
   phosphatidate (1-16:0, 2-18:1) [Golgi membrane] → phosphatidate (1-16:0, 2-18:1) [endoplasmic reticulum membrane]

2822. phosphatidate (1-16:0, 2-18:1) transport, ER membrane-mitochondrial membrane
   phosphatidate (1-16:0, 2-18:1) [endoplasmic reticulum membrane] → phosphatidate (1-16:0, 2-18:1) [mitochondrial membrane]

2823. phosphatidate (1-16:0, 2-18:1) transport, ER membrane-mitochondrial membrane (reversible)
   phosphatidate (1-16:0, 2-18:1) [mitochondrial membrane] → phosphatidate (1-16:0, 2-18:1) [endoplasmic reticulum membrane]

2824. phosphatidate (1-16:0, 2-18:1) transport, ER membrane-Golgi membrane
   phosphatidate (1-16:0, 2-18:1) [endoplasmic reticulum membrane] → phosphatidate (1-16:0, 2-18:1) [Golgi membrane]

2825. phosphatidate (1-16:0, 2-18:1) transport, ER membrane-vacuolar membrane
   phosphatidate (1-16:0, 2-18:1) [endoplasmic reticulum membrane] → phosphatidate (1-16:0, 2-18:1) [vacuolar membrane]

2826. PA kinase (1-16:0, 2-18:1), vacuolar membrane
   phosphatidate (1-16:0, 2-18:1) + ATP → ADP + 1,2-diacylglycerol 3-diphosphate (1-16:0, 2-18:1)  (vacuolar membrane)

2827. PA kinase (1-16:0, 2-18:1), vacuolar membrane (reversible)
   ADP + 1,2-diacylglycerol 3-diphosphate (1-16:0, 2-18:1) → phosphatidate (1-16:0, 2-18:1) + ATP  (vacuolar membrane)

2828. phosphatidate (1-16:0, 2-18:1) transport, ER membrane-vacuolar membrane (reversible)
   phosphatidate (1-16:0, 2-18:1) [vacuolar membrane] → phosphatidate (1-16:0, 2-18:1) [endoplasmic reticulum membrane]

2829. phosphatidate (1-16:0, 2-18:1) [endoplasmic reticulum membrane] SLIME rxn
   phosphatidate (1-16:0, 2-18:1) [endoplasmic reticulum membrane] → 0.67494 phosphatidate backbone [endoplasmic reticulum membrane] + 0.256429 C16:0 chain [cytoplasm] + 0.282467 C18:1 chain [cytoplasm]
   Note: NOTES: pseudo-reaction part of the SLIMEr formalism (PR #112); units in mg/gDWh

2830. phosphatidate (1-16:0, 2-18:1) transport, lipid particle-ER membrane (reversible)
   phosphatidate (1-16:0, 2-18:1) [endoplasmic reticulum membrane] → phosphatidate (1-16:0, 2-18:1) [lipid particle]

2831. phosphatidate (1-16:0, 2-18:1) transport, lipid particle-ER membrane
   phosphatidate (1-16:0, 2-18:1) [lipid particle] → phosphatidate (1-16:0, 2-18:1) [endoplasmic reticulum membrane]

2832. phosphatidate (1-16:0, 2-18:1) transport, cell envelope-ER membrane (reversible)
   phosphatidate (1-16:0, 2-18:1) [endoplasmic reticulum membrane] → phosphatidate (1-16:0, 2-18:1) [cell envelope]

2833. phosphatidate (1-16:0, 2-18:1) transport, cell envelope-ER membrane
   phosphatidate (1-16:0, 2-18:1) [cell envelope] → phosphatidate (1-16:0, 2-18:1) [endoplasmic reticulum membrane]

2834. PA kinase (1-16:1, 2-18:1), Golgi membrane
   phosphatidate (1-16:1, 2-18:1) + ATP → ADP + 1,2-diacylglycerol 3-diphosphate (1-16:1, 2-18:1)  (Golgi membrane)

2835. PA kinase (1-16:1, 2-18:1), Golgi membrane (reversible)
   ADP + 1,2-diacylglycerol 3-diphosphate (1-16:1, 2-18:1) → phosphatidate (1-16:1, 2-18:1) + ATP  (Golgi membrane)

2836. phosphatidate (1-16:1, 2-18:1) transport, ER membrane-Golgi membrane (reversible)
   phosphatidate (1-16:1, 2-18:1) [Golgi membrane] → phosphatidate (1-16:1, 2-18:1) [endoplasmic reticulum membrane]

2837. phosphatidate (1-16:1, 2-18:1) transport, ER membrane-mitochondrial membrane
   phosphatidate (1-16:1, 2-18:1) [endoplasmic reticulum membrane] → phosphatidate (1-16:1, 2-18:1) [mitochondrial membrane]